One subsystem of NP_bin_48_pep (JianfengLiu1/Biohydrogen_GEMs_iMeta), a genome-scale metabolic model of an organism or community that the file does not name: 2 reactions.
The model file names no subsystems; reactions are grouped by the subsystem or pathway that their identifiers have in BiGG, VMH, KEGG or MetaCyc, so a group may be only a fragment of its pathway.

Boundary reactions, cytosol, both ways: Biotin.
Boundary reactions, extracellular space, both ways: Thiamin.

Subsystem: Transport of unknown mechanism